Viral life cycle - HIV-1 - Enterococcus faecalis Symbioflor 1
KEGG pathway efs03250
Organism: Enterococcus faecalis Symbioflor 1 (Prokaryotes > Bacteria > Bacilli > Enterococcus)
Projected from a reference pathway through KEGG orthologs, so not all of it need apply to this organism.
Class: Genetic Information Processing > Information processing in viruses

## Genes
cypB (EFS1_1291): peptidyl-prolyl cis-trans isomerase [K03767; EC 5.2.1.8]
